Organism: Bos taurus
Category: Metabolic
Propagated by homology from PW027033

Description
A triglyceride (TG, triacylglycerol, TAG, or triacylglyceride) is an ester derived from glycerol and three fatty acids. Triglycerides are the main constituents of body fat in humans and other animals, as well as vegetable fat. They are also present in the blood to enable the bidirectional transference of adipose fat and blood glucose from the liver, and are a major component of human skin oils (Wikipedia). De novo biosynthesis of triglycerides is also known as the phosphatidic acid pathway, and it is mainly associated with the liver and adipose tissue. All membrane-localized enzymes are coloured dark green in the image. First, dihydroxyacetone phosphate (or glycerone phosphate) from glycolysis is used by the cytosolic enzyme glycerol-3-phosphate dehydrogenase [NAD(+)] to synthesize sn-glycerol 3-phosphate. Second, the mitochondrial outer membrane enzyme glycerol-3-phosphate acyltransferase esterifies an acyl-group to the sn-1 position of sn-glycerol 3-phosphate to form 1-acyl-sn-glycerol 3-phosphate (lysophosphatidic acid or LPA). The next three steps are localized to the endoplasmic reticulum membrane. The enzyme 1-acyl-sn-glycerol-3-phosphate acyltransferase converts LPA into phosphatidic acid (1,2-diacyl-sn-glycerol 3-phosphate) by esterifying an acyl-group to the sn-2 position of the glycerol backbone. Next, magnesium-dependent phosphatidate phosphatase catalyzes the conversion of phosphatidic acid into diacylglycerol. Last, the enzyme diacylglycerol O-acyltransferase synthesizes triacylglycerol from diacylglycerol and a fatty acyl-CoA.

Proteins
Glycerol-3-phosphate dehydrogenase [NAD(+)], cytoplasmic (GPD1, Q5EA88); Dihydroxyacetone phosphate acyltransferase (GNPAT, A4IF87); Lipin 1 (LPIN1, E1BPE8); Diacylglycerol O-acyltransferase 1 (DGAT1, Q8MK44); 1-acyl-sn-glycerol-3-phosphate acyltransferase alpha (AGPAT1, Q95JH2)

Metabolites
Coenzyme A; DG(20:0/19:0/0:0); Dihydroxyacetone phosphate; Eicosanoyl-CoA; Glycerol 3-phosphate; Hydrogen Ion; LPA(20:0/0:0); NAD; NADH; Nonadecanoyl-CoA; PA(20:0/19:0); Phosphate; Stearoyl-CoA; TG(20:0/19:0/18:0); Water

Reactions
1. NADH + Dihydroxyacetone phosphate + Hydrogen Ion => NAD + Glycerol 3-phosphate; catalyst: Glycerol-3-phosphate dehydrogenase [NAD(+)], cytoplasmic (GPD1)
2. Eicosanoyl-CoA + Glycerol 3-phosphate => Coenzyme A + LPA(20:0/0:0); catalyst: Dihydroxyacetone phosphate acyltransferase (GNPAT)
3. Transport: LPA(20:0/0:0) [Mitochondrial Outer Membrane] => LPA(20:0/0:0) [Endoplasmic Reticulum Membrane]
4. LPA(20:0/0:0) + Nonadecanoyl-CoA => Coenzyme A + PA(20:0/19:0); catalyst: 1-acyl-sn-glycerol-3-phosphate acyltransferase alpha (AGPAT1)
5. Water + PA(20:0/19:0) => DG(20:0/19:0/0:0) + Phosphate; catalyst: Lipin 1 (LPIN1)
6. DG(20:0/19:0/0:0) + Stearoyl-CoA => Coenzyme A + TG(20:0/19:0/18:0); catalyst: Diacylglycerol O-acyltransferase 1 (DGAT1)

Linked pathways
Glycolysis via Dihydroxyacetone phosphate

References
PMID 8944226

Pathway: De Novo Triacylglycerol Biosynthesis TG(20:0/19:0/18:0) (SMP0108258, PW109300)